Riboflavin metabolism in an organism or community that the file does not name
Subsystem of Prevotella_9 (cgj-tang/MAMBO_MCMC_run), a genome-scale metabolic model of an organism or community that the file does not name. It holds 8 reactions and 5 genes.
The model file names no subsystems; reactions are grouped by the subsystem or pathway that their identifiers have in BiGG, VMH, KEGG or MetaCyc, so a group may be only a fragment of its pathway.

reaction | equation | compartment | EC | gene rule | PMID
5-amino-6-(5-phosphoribitylamino)uracil:NADP+ 1'-oxidoreductase | NADP + 5-Amino-6--5-phosphoribitylaminouracil <-> NADPH + H+ + 5-Amino-6--5-phosphoribosylaminouracil | cytosol_0 | 1.1.1.193 | kb|g.2934.peg.370 | -
GTP 7,8-8,9-dihydrolase (pyrophosphate-forming) | 3 H2O + GTP -> PPi + Formate + H+ + 2,5-Diamino-6-(5'-phosphoribosylamino)-4-pyrimidineone | cytosol_0 | 3.5.4.25 | kb|g.2934.peg.1121 | -
2,5-Diamino-6-hydroxy-4-(5-phosphoribosylamino)-pyrimidine | H2O + H+ + 2,5-Diamino-6-(5'-phosphoribosylamino)-4-pyrimidineone -> NH3 + 5-Amino-6--5-phosphoribosylaminouracil | cytosol_0 | 3.5.4.26 | (kb|g.2934.peg.370) and (kb|g.2934.peg.370) | -
3,4-Dihydroxy-2-butanone 4-phosphate synthase | D-Ribulose5-phosphate -> Formate + H+ + 3-4-dihydroxy-2-butanone4-phosphate | cytosol_0 | 4.1.99.12 | (kb|g.2934.peg.1121) and (kb|g.2934.peg.1121) | -
6,7-Dimethyl-8-(1-D-ribityl)lumazine:6,7-dimethyl-8-(1-D-ribityl) | 4--1-D-Ribitylamino-5-aminouracil + 3-4-dihydroxy-2-butanone4-phosphate <-> 2 H2O + Phosphate + H+ + 6-7-Dimethyl-8--1-D-ribityllumazine | cytosol_0 | 2.5.1.78 | kb|g.2934.peg.1921 | -
6,7-Dimethyl-8-(1-D-ribityl)lumazine:6,7-dimethyl-8-(1-D-ribityl) | 2 6-7-Dimethyl-8--1-D-ribityllumazine -> Riboflavin + 4--1-D-Ribitylamino-5-aminouracil | cytosol_0 | 2.5.1.9 | kb|g.2934.peg.2 | -
ATP:riboflavin 5'-phosphotransferase | ATP + Riboflavin <-> ADP + FMN | cytosol_0 | 2.7.1.26 | (kb|g.2934.peg.72) and (kb|g.2934.peg.72) | -
ATP:FMN adenylyltransferase | ATP + FMN -> PPi + FAD | cytosol_0 | 2.7.7.2 | (kb|g.2934.peg.72) and (kb|g.2934.peg.72) | -